One subsystem of SRR22360833_bin.26 (ParkinsonLab/Chicken_microbiome), a genome-scale metabolic model of an organism or community that the file does not name: 8 reactions and 2 genes.
The model file names no subsystems; reactions are grouped by the subsystem or pathway that their identifiers have in BiGG, VMH, KEGG or MetaCyc, so a group may be only a fragment of its pathway.

reaction | equation | compartment | EC | gene rule | PMID
4-hydroxybenzaldehyde:NAD+ oxidoreductase | H2O + NAD + p-Hydroxybenzaldehyde <=> 2 H+ + NADH + 4-Hydroxybenzoate | cytosol | 1.2.1.28 | k141_3492_16224_17534 | -
Benzaldehyde:NAD+ oxidoreductase | H2O + NAD + Benzaldehyde <=> 2 H+ + NADH + Benzoate | cytosol | 1.2.1.28 | k141_3492_16224_17534 | -
Phenylethylalcohol:NAD+ oxidoreductase | NAD + 2-phenylethanol <=> H+ + NADH + alpha-Tolualdehyde | cytosol | 1.1.1.1 | k141_3492_15223_16197 | -
4-Hydroxyphenylethanol:NAD+ oxidoreductase | NAD + Tyrosol <=> H+ + NADH + 4-Hydroxyphenylacetaldehyde | cytosol | 1.1.1.1 | k141_3492_15223_16197 | -
p-Methylbenzaldehyde:NADP+ oxidoreductase | H2O + NADP + p-Tolualdehyde <=> 2 H+ + NADPH + Toluate | cytosol | 1.2.1.7 | k141_3492_16224_17534 | -
rxn03934 | H2O + NADP + o-Tolualdehyde <=> 2 H+ + NADPH + o-Toluate | cytosol | 1.2.1.7 | k141_3492_16224_17534 | -
rxn03935 | H2O + NADP + m-Tolualdehyde <=> 2 H+ + NADPH + m-toluate | cytosol | 1.2.1.7 | k141_3492_16224_17534 | -
3-hydroxybenzaldehyde:NAD+ oxidoreductase | H2O + NAD + 3-Hydroxybenzaldehyde <=> 2 H+ + NADH + 3-Hydroxybenzoate | cytosol | 1.2.1.28 | k141_3492_16224_17534 | -

Subsystem: toluene degradation to benzoate